Fatty acid metabolism - Paraburkholderia pallida
KEGG pathway ppai01212
Organism: Paraburkholderia pallida (Prokaryotes > Bacteria > Betaproteobacteria > Paraburkholderia)
Derived from the reference map by orthology, which does not show that the pathway is active here.
Class: Pathway map

Fatty acid biosynthesis, elongation (module M00083, complete in this genome):
1) Acetyl-[acyl-carrier protein] + Malonyl-[acyl-carrier protein] => Acetoacetyl-[acp]. Acetyl-[acyl-carrier protein] + Malonyl-[acyl-carrier protein] <=> Acetoacetyl-[acp] + CO2 + Acyl-carrier protein (R04355, EC 2.3.1.179, 2.3.1.41). Catalysed by 3-oxoacyl-[acyl-carrier-protein] synthase I: E1956_39970; 3-oxoacyl-[acyl-carrier-protein] synthase II: fabF (E1956_07890).
2) Acetoacetyl-[acp] => (3R)-3-Hydroxybutanoyl-[acyl-carrier protein]. (3R)-3-Hydroxybutanoyl-[acyl-carrier protein] + NADP+ <=> Acetoacetyl-[acp] + NADPH + H+ (R04533, EC 1.1.1.100). Catalysed by 3-oxoacyl-[acyl-carrier protein] reductase: fabG (E1956_07880), E1956_08545, E1956_13525, E1956_14335, E1956_16060, E1956_16520, E1956_16805, E1956_22210, E1956_28310, E1956_28545, E1956_31220, E1956_31940, E1956_33895, E1956_37180, E1956_37775, fabG (E1956_39930), E1956_41805, E1956_41810.
3) (3R)-3-Hydroxybutanoyl-[acyl-carrier protein] => But-2-enoyl-[acyl-carrier protein]. (3R)-3-Hydroxybutanoyl-[acyl-carrier protein] <=> But-2-enoyl-[acyl-carrier protein] + H2O (R04428, EC 4.2.1.59). Catalysed by 3-hydroxyacyl-[acyl-carrier-protein] dehydratase: fabZ (E1956_11375).
4) But-2-enoyl-[acyl-carrier protein] => Butyryl-[acp]. Butyryl-[acp] + NAD+ <=> But-2-enoyl-[acyl-carrier protein] + NADH + H+ (R04429, EC 1.3.1.9). Catalysed by enoyl-[acyl-carrier protein] reductase I: fabI (E1956_01885), fabI (E1956_11685); enoyl-[acyl-carrier protein] reductase / trans-2-enoyl-CoA reductase (NAD+): E1956_35930. Alternatively: Butyryl-[acp] + NADP+ <=> But-2-enoyl-[acyl-carrier protein] + NADPH + H+ (R04430, EC 1.3.1.10, 1.3.1.104). Catalysed by enoyl-[acyl-carrier protein] reductase I: fabI; enoyl-[acyl-carrier protein] reductase III: E1956_04250.
5) Butyryl-[acp] + Malonyl-[acyl-carrier protein] => 3-Oxohexanoyl-[acp]. Butyryl-[acp] + Malonyl-[acyl-carrier protein] <=> 3-Oxohexanoyl-[acp] + CO2 + Acyl-carrier protein (R04952, EC 2.3.1.179, 2.3.1.41). Catalysed by 3-oxoacyl-[acyl-carrier-protein] synthase I: E1956_39970; 3-oxoacyl-[acyl-carrier-protein] synthase II: fabF.
6) 3-Oxohexanoyl-[acp] => (3R)-3-Hydroxyhexanoyl-[acyl-carrier protein]. (3R)-3-Hydroxyhexanoyl-[acyl-carrier protein] + NADP+ <=> 3-Oxohexanoyl-[acp] + NADPH + H+ (R04953, EC 1.1.1.100). Catalysed by 3-oxoacyl-[acyl-carrier protein] reductase: fabG, E1956_08545, E1956_13525, E1956_14335, E1956_16060, E1956_16520, E1956_16805, E1956_22210, E1956_28310, E1956_28545, E1956_31220, E1956_31940, E1956_33895, E1956_37180, E1956_37775, E1956_41805, E1956_41810.
7) (3R)-3-Hydroxyhexanoyl-[acyl-carrier protein] => trans-Hex-2-enoyl-[acp]. (3R)-3-Hydroxyhexanoyl-[acyl-carrier protein] <=> trans-Hex-2-enoyl-[acp] + H2O (R04954, EC 4.2.1.59). Catalysed by 3-hydroxyacyl-[acyl-carrier-protein] dehydratase: fabZ.
8) trans-Hex-2-enoyl-[acp] => Hexanoyl-[acp]. Hexanoyl-[acp] + NAD+ <=> trans-Hex-2-enoyl-[acp] + NADH + H+ (R04955, EC 1.3.1.9). Catalysed by enoyl-[acyl-carrier protein] reductase I: fabI; enoyl-[acyl-carrier protein] reductase / trans-2-enoyl-CoA reductase (NAD+): E1956_35930. Alternatively: Hexanoyl-[acp] + NADP+ <=> trans-Hex-2-enoyl-[acp] + NADPH + H+ (R04956, EC 1.3.1.10, 1.3.1.104). Catalysed by enoyl-[acyl-carrier protein] reductase I: fabI; enoyl-[acyl-carrier protein] reductase III: E1956_04250.
9) Hexanoyl-[acp] + Malonyl-[acyl-carrier protein] => 3-Oxooctanoyl-[acp]. Hexanoyl-[acp] + Malonyl-[acyl-carrier protein] <=> 3-Oxooctanoyl-[acp] + CO2 + Acyl-carrier protein (R04957, EC 2.3.1.179, 2.3.1.41). Catalysed by 3-oxoacyl-[acyl-carrier-protein] synthase I: E1956_39970; 3-oxoacyl-[acyl-carrier-protein] synthase II: fabF.
10) 3-Oxooctanoyl-[acp] => (3R)-3-Hydroxyoctanoyl-[acyl-carrier protein]. (3R)-3-Hydroxyoctanoyl-[acyl-carrier protein] + NADP+ <=> 3-Oxooctanoyl-[acp] + NADPH + H+ (R04536, EC 1.1.1.100). Catalysed by 3-oxoacyl-[acyl-carrier protein] reductase: fabG, E1956_08545, E1956_13525, E1956_14335, E1956_16060, E1956_16520, E1956_16805, E1956_22210, E1956_28310, E1956_28545, E1956_31220, E1956_31940, E1956_33895, E1956_37180, E1956_37775, E1956_41805, E1956_41810.
11) (3R)-3-Hydroxyoctanoyl-[acyl-carrier protein] => trans-Oct-2-enoyl-[acp]. (3R)-3-Hydroxyoctanoyl-[acyl-carrier protein] <=> trans-Oct-2-enoyl-[acp] + H2O (R04537, EC 4.2.1.59). Catalysed by 3-hydroxyacyl-[acyl-carrier-protein] dehydratase: fabZ.
12) trans-Oct-2-enoyl-[acp] => Octanoyl-[acp]. Octanoyl-[acp] + NAD+ <=> trans-Oct-2-enoyl-[acp] + NADH + H+ (R04958, EC 1.3.1.9). Catalysed by enoyl-[acyl-carrier protein] reductase I: fabI; enoyl-[acyl-carrier protein] reductase / trans-2-enoyl-CoA reductase (NAD+): E1956_35930. Alternatively: Octanoyl-[acp] + NADP+ <=> trans-Oct-2-enoyl-[acp] + NADPH + H+ (R04959, EC 1.3.1.10, 1.3.1.104). Catalysed by enoyl-[acyl-carrier protein] reductase I: fabI; enoyl-[acyl-carrier protein] reductase III: E1956_04250.
13) Octanoyl-[acp] + Malonyl-[acyl-carrier protein] => 3-Oxodecanoyl-[acp]. Octanoyl-[acp] + Malonyl-[acyl-carrier protein] <=> 3-Oxodecanoyl-[acp] + CO2 + Acyl-carrier protein (R04960, EC 2.3.1.179, 2.3.1.41). Catalysed by 3-oxoacyl-[acyl-carrier-protein] synthase I: E1956_39970; 3-oxoacyl-[acyl-carrier-protein] synthase II: fabF.
14) 3-Oxodecanoyl-[acp] => (3R)-3-Hydroxydecanoyl-[acyl-carrier protein]. (3R)-3-Hydroxydecanoyl-[acyl-carrier protein] + NADP+ <=> 3-Oxodecanoyl-[acp] + NADPH (R04534, EC 1.1.1.100). Catalysed by 3-oxoacyl-[acyl-carrier protein] reductase: fabG, E1956_08545, E1956_13525, E1956_14335, E1956_16060, E1956_16520, E1956_16805, E1956_22210, E1956_28310, E1956_28545, E1956_31220, E1956_31940, E1956_33895, E1956_37180, E1956_37775, E1956_41805, E1956_41810.
15) (3R)-3-Hydroxydecanoyl-[acyl-carrier protein] => trans-Dec-2-enoyl-[acp]. (3R)-3-Hydroxydecanoyl-[acyl-carrier protein] <=> trans-Dec-2-enoyl-[acp] + H2O (R04535, EC 4.2.1.59). Catalysed by 3-hydroxyacyl-[acyl-carrier-protein] dehydratase: fabZ.
16) trans-Dec-2-enoyl-[acp] => Decanoyl-[acp]. Decanoyl-[acp] + NAD+ <=> trans-Dec-2-enoyl-[acp] + NADH + H+ (R04961, EC 1.3.1.9). Catalysed by enoyl-[acyl-carrier protein] reductase I: fabI; enoyl-[acyl-carrier protein] reductase / trans-2-enoyl-CoA reductase (NAD+): E1956_35930. Alternatively: Decanoyl-[acp] + NADP+ <=> trans-Dec-2-enoyl-[acp] + NADPH + H+ (R04962, EC 1.3.1.10, 1.3.1.104). Catalysed by enoyl-[acyl-carrier protein] reductase I: fabI; enoyl-[acyl-carrier protein] reductase III: E1956_04250.
17) Decanoyl-[acp] + Malonyl-[acyl-carrier protein] => 3-Oxododecanoyl-[acp]. Decanoyl-[acp] + Malonyl-[acyl-carrier protein] <=> 3-Oxododecanoyl-[acp] + CO2 + Acyl-carrier protein (R04963, EC 2.3.1.179, 2.3.1.41). Catalysed by 3-oxoacyl-[acyl-carrier-protein] synthase I: E1956_39970; 3-oxoacyl-[acyl-carrier-protein] synthase II: fabF.
18) 3-Oxododecanoyl-[acp] => (3R)-3-Hydroxydodecanoyl-[acyl-carrier protein]. (3R)-3-Hydroxydodecanoyl-[acyl-carrier protein] + NADP+ <=> 3-Oxododecanoyl-[acp] + NADPH + H+ (R04964, EC 1.1.1.100). Catalysed by 3-oxoacyl-[acyl-carrier protein] reductase: fabG, E1956_08545, E1956_13525, E1956_14335, E1956_16060, E1956_16520, E1956_16805, E1956_22210, E1956_28310, E1956_28545, E1956_31220, E1956_31940, E1956_33895, E1956_37180, E1956_37775, E1956_41805, E1956_41810.
19) (3R)-3-Hydroxydodecanoyl-[acyl-carrier protein] => trans-Dodec-2-enoyl-[acp]. (3R)-3-Hydroxydodecanoyl-[acyl-carrier protein] <=> trans-Dodec-2-enoyl-[acp] + H2O (R04965, EC 4.2.1.59). Catalysed by 3-hydroxyacyl-[acyl-carrier-protein] dehydratase: fabZ.
20) trans-Dodec-2-enoyl-[acp] => Dodecanoyl-[acyl-carrier protein]. Dodecanoyl-[acyl-carrier protein] + NAD+ <=> trans-Dodec-2-enoyl-[acp] + NADH + H+ (R04724, EC 1.3.1.9). Catalysed by enoyl-[acyl-carrier protein] reductase I: fabI; enoyl-[acyl-carrier protein] reductase / trans-2-enoyl-CoA reductase (NAD+): E1956_35930. Alternatively: Dodecanoyl-[acyl-carrier protein] + NADP+ <=> trans-Dodec-2-enoyl-[acp] + NADPH + H+ (R04725, EC 1.3.1.10, 1.3.1.104). Catalysed by enoyl-[acyl-carrier protein] reductase I: fabI; enoyl-[acyl-carrier protein] reductase III: E1956_04250.
21) Dodecanoyl-[acyl-carrier protein] + Malonyl-[acyl-carrier protein] => 3-Oxotetradecanoyl-[acp]. Dodecanoyl-[acyl-carrier protein] + Malonyl-[acyl-carrier protein] <=> 3-Oxotetradecanoyl-[acp] + CO2 + Acyl-carrier protein (R04726, EC 2.3.1.179, 2.3.1.41). Catalysed by 3-oxoacyl-[acyl-carrier-protein] synthase I: E1956_39970; 3-oxoacyl-[acyl-carrier-protein] synthase II: fabF.
22) 3-Oxotetradecanoyl-[acp] => (3R)-3-Hydroxytetradecanoyl-[acyl-carrier protein]. (3R)-3-Hydroxytetradecanoyl-[acyl-carrier protein] + NADP+ <=> 3-Oxotetradecanoyl-[acp] + NADPH + H+ (R04566, EC 1.1.1.100). Catalysed by 3-oxoacyl-[acyl-carrier protein] reductase: fabG, E1956_08545, E1956_13525, E1956_14335, E1956_16060, E1956_16520, E1956_16805, E1956_22210, E1956_28310, E1956_28545, E1956_31220, E1956_31940, E1956_33895, E1956_37180, E1956_37775, E1956_41805, E1956_41810.
23) (3R)-3-Hydroxytetradecanoyl-[acyl-carrier protein] => trans-Tetradec-2-enoyl-[acp]. (3R)-3-Hydroxytetradecanoyl-[acyl-carrier protein] <=> trans-Tetradec-2-enoyl-[acp] + H2O (R04568, EC 4.2.1.59). Catalysed by 3-hydroxyacyl-[acyl-carrier-protein] dehydratase: fabZ.
24) trans-Tetradec-2-enoyl-[acp] => Tetradecanoyl-[acp]. Tetradecanoyl-[acp] + NAD+ <=> trans-Tetradec-2-enoyl-[acp] + NADH + H+ (R04966, EC 1.3.1.9). Catalysed by enoyl-[acyl-carrier protein] reductase I: fabI; enoyl-[acyl-carrier protein] reductase / trans-2-enoyl-CoA reductase (NAD+): E1956_35930. Alternatively: Tetradecanoyl-[acp] + NADP+ <=> trans-Tetradec-2-enoyl-[acp] + NADPH + H+ (R04967, EC 1.3.1.10, 1.3.1.104). Catalysed by enoyl-[acyl-carrier protein] reductase I: fabI; enoyl-[acyl-carrier protein] reductase III: E1956_04250.
25) Tetradecanoyl-[acp] + Malonyl-[acyl-carrier protein] => 3-Oxohexadecanoyl-[acp]. Tetradecanoyl-[acp] + Malonyl-[acyl-carrier protein] <=> 3-Oxohexadecanoyl-[acp] + CO2 + Acyl-carrier protein (R04968, EC 2.3.1.179, 2.3.1.41). Catalysed by 3-oxoacyl-[acyl-carrier-protein] synthase I: E1956_39970; 3-oxoacyl-[acyl-carrier-protein] synthase II: fabF.
26) 3-Oxohexadecanoyl-[acp] => (3R)-3-Hydroxypalmitoyl-[acyl-carrier protein]. (3R)-3-Hydroxypalmitoyl-[acyl-carrier protein] + NADP+ <=> 3-Oxohexadecanoyl-[acp] + NADPH + H+ (R04543, EC 1.1.1.100). Catalysed by 3-oxoacyl-[acyl-carrier protein] reductase: fabG, E1956_08545, E1956_13525, E1956_14335, E1956_16060, E1956_16520, E1956_16805, E1956_22210, E1956_28310, E1956_28545, E1956_31220, E1956_31940, E1956_33895, E1956_37180, E1956_37775, E1956_41805, E1956_41810.
27) (3R)-3-Hydroxypalmitoyl-[acyl-carrier protein] => trans-Hexadec-2-enoyl-[acp]. (3R)-3-Hydroxypalmitoyl-[acyl-carrier protein] <=> trans-Hexadec-2-enoyl-[acp] + H2O (R04544, EC 4.2.1.59). Catalysed by 3-hydroxyacyl-[acyl-carrier-protein] dehydratase: fabZ.
28) trans-Hexadec-2-enoyl-[acp] => Hexadecanoyl-[acp]. Hexadecanoyl-[acp] + NAD+ <=> trans-Hexadec-2-enoyl-[acp] + NADH + H+ (R04969, EC 1.3.1.9). Catalysed by enoyl-[acyl-carrier protein] reductase I: fabI; enoyl-[acyl-carrier protein] reductase / trans-2-enoyl-CoA reductase (NAD+): E1956_35930. Alternatively: Hexadecanoyl-[acp] + NADP+ <=> trans-Hexadec-2-enoyl-[acp] + NADPH + H+ (R04970, EC 1.3.1.10, 1.3.1.104). Catalysed by enoyl-[acyl-carrier protein] reductase I: fabI; enoyl-[acyl-carrier protein] reductase III: E1956_04250.

beta-Oxidation (module M00087, complete in this genome):
1) Palmitoyl-CoA => trans-Hexadec-2-enoyl-CoA. Palmitoyl-CoA + FAD <=> trans-Hexadec-2-enoyl-CoA + FADH2 (R01279, EC 1.3.8.7, 1.3.8.8). Catalysed by acyl-CoA dehydrogenase: E1956_13150, E1956_15285, E1956_16020, E1956_19085, E1956_24605, E1956_28330, E1956_32285, E1956_33700, E1956_36655, E1956_38125, E1956_42890; long-chain-acyl-CoA dehydrogenase: E1956_41370.
2) trans-Hexadec-2-enoyl-CoA <=> (S)-3-Hydroxyhexadecanoyl-CoA. (S)-3-Hydroxyhexadecanoyl-CoA <=> trans-Hexadec-2-enoyl-CoA + H2O (R04738, EC 4.2.1.17). Catalysed by enoyl-CoA hydratase: E1956_05015; 3-hydroxyacyl-CoA dehydrogenase / enoyl-CoA hydratase / 3-hydroxybutyryl-CoA epimerase: E1956_19320, E1956_43965.
3) (S)-3-Hydroxyhexadecanoyl-CoA <=> 3-Oxopalmitoyl-CoA. (S)-3-Hydroxyhexadecanoyl-CoA + NAD+ <=> 3-Oxopalmitoyl-CoA + NADH + H+ (R04737, EC 1.1.1.35). Catalysed by 3-hydroxyacyl-CoA dehydrogenase / enoyl-CoA hydratase / 3-hydroxybutyryl-CoA epimerase: E1956_19320, E1956_43965; 3-hydroxyacyl-CoA dehydrogenase: E1956_05480, E1956_10425, E1956_18275, E1956_26400, E1956_42895.
4) 3-Oxopalmitoyl-CoA <=> Tetradecanoyl-CoA + Acetyl-CoA. Tetradecanoyl-CoA + Acetyl-CoA <=> CoA + 3-Oxopalmitoyl-CoA (R03991, EC 2.3.1.16). Catalysed by acetyl-CoA acyltransferase: E1956_05485, E1956_18220, E1956_29680, E1956_41355.
5) Tetradecanoyl-CoA => trans-Tetradec-2-enoyl-CoA. Tetradecanoyl-CoA + FAD <=> trans-Tetradec-2-enoyl-CoA + FADH2 (R03990, EC 1.3.8.7, 1.3.8.8). Catalysed by acyl-CoA dehydrogenase: E1956_13150, E1956_15285, E1956_16020, E1956_19085, E1956_24605, E1956_28330, E1956_32285, E1956_33700, E1956_36655, E1956_38125, E1956_42890; long-chain-acyl-CoA dehydrogenase: E1956_41370.
6) trans-Tetradec-2-enoyl-CoA <=> (S)-3-Hydroxytetradecanoyl-CoA. (S)-3-Hydroxytetradecanoyl-CoA <=> trans-Tetradec-2-enoyl-CoA + H2O (R04740, EC 4.2.1.17). Catalysed by enoyl-CoA hydratase: E1956_05015; 3-hydroxyacyl-CoA dehydrogenase / enoyl-CoA hydratase / 3-hydroxybutyryl-CoA epimerase: E1956_19320, E1956_43965.
7) (S)-3-Hydroxytetradecanoyl-CoA <=> 3-Oxotetradecanoyl-CoA. (S)-3-Hydroxytetradecanoyl-CoA + NAD+ <=> 3-Oxotetradecanoyl-CoA + NADH (R04739, EC 1.1.1.35). Catalysed by 3-hydroxyacyl-CoA dehydrogenase / enoyl-CoA hydratase / 3-hydroxybutyryl-CoA epimerase: E1956_19320, E1956_43965; 3-hydroxyacyl-CoA dehydrogenase: E1956_05480, E1956_10425, E1956_18275, E1956_26400, E1956_42895.
8) 3-Oxotetradecanoyl-CoA <=> Lauroyl-CoA + Acetyl-CoA. Lauroyl-CoA + Acetyl-CoA <=> CoA + 3-Oxotetradecanoyl-CoA (R03858, EC 2.3.1.16). Catalysed by acetyl-CoA acyltransferase: E1956_05485, E1956_18220, E1956_29680, E1956_41355.
9) Lauroyl-CoA => 2-trans-Dodecenoyl-CoA. Lauroyl-CoA + FAD <=> 2-trans-Dodecenoyl-CoA + FADH2 (R03857, EC 1.3.8.7, 1.3.8.8). Catalysed by acyl-CoA dehydrogenase: E1956_13150, E1956_15285, E1956_16020, E1956_19085, E1956_24605, E1956_28330, E1956_32285, E1956_33700, E1956_36655, E1956_38125, E1956_42890; long-chain-acyl-CoA dehydrogenase: E1956_41370.
10) 2-trans-Dodecenoyl-CoA <=> (S)-3-Hydroxydodecanoyl-CoA. (S)-3-Hydroxydodecanoyl-CoA <=> 2-trans-Dodecenoyl-CoA + H2O (R04170, EC 4.2.1.17). Catalysed by enoyl-CoA hydratase: E1956_05015; 3-hydroxyacyl-CoA dehydrogenase / enoyl-CoA hydratase / 3-hydroxybutyryl-CoA epimerase: E1956_19320, E1956_43965.
11) (S)-3-Hydroxydodecanoyl-CoA <=> 3-Oxododecanoyl-CoA. (S)-3-Hydroxydodecanoyl-CoA + NAD+ <=> 3-Oxododecanoyl-CoA + NADH + H+ (R04741, EC 1.1.1.35). Catalysed by 3-hydroxyacyl-CoA dehydrogenase / enoyl-CoA hydratase / 3-hydroxybutyryl-CoA epimerase: E1956_19320, E1956_43965; 3-hydroxyacyl-CoA dehydrogenase: E1956_05480, E1956_10425, E1956_18275, E1956_26400, E1956_42895.
12) 3-Oxododecanoyl-CoA <=> Decanoyl-CoA + Acetyl-CoA. Decanoyl-CoA + Acetyl-CoA <=> CoA + 3-Oxododecanoyl-CoA (R04742, EC 2.3.1.16). Catalysed by acetyl-CoA acyltransferase: E1956_05485, E1956_18220, E1956_29680, E1956_41355.
13) Decanoyl-CoA => trans-Dec-2-enoyl-CoA. Decanoyl-CoA + FAD <=> trans-Dec-2-enoyl-CoA + FADH2 (R04754, EC 1.3.8.7, 1.3.8.8). Catalysed by acyl-CoA dehydrogenase: E1956_13150, E1956_15285, E1956_16020, E1956_19085, E1956_24605, E1956_28330, E1956_32285, E1956_33700, E1956_36655, E1956_38125, E1956_42890; long-chain-acyl-CoA dehydrogenase: E1956_41370.
14) trans-Dec-2-enoyl-CoA <=> (S)-Hydroxydecanoyl-CoA. (S)-Hydroxydecanoyl-CoA <=> trans-Dec-2-enoyl-CoA + H2O (R04744, EC 4.2.1.17). Catalysed by enoyl-CoA hydratase: E1956_05015; 3-hydroxyacyl-CoA dehydrogenase / enoyl-CoA hydratase / 3-hydroxybutyryl-CoA epimerase: E1956_19320, E1956_43965.
15) (S)-Hydroxydecanoyl-CoA <=> 3-Oxodecanoyl-CoA. (S)-Hydroxydecanoyl-CoA + NAD+ <=> 3-Oxodecanoyl-CoA + NADH + H+ (R04743, EC 1.1.1.35). Catalysed by 3-hydroxyacyl-CoA dehydrogenase: E1956_05480, E1956_10425, E1956_18275, E1956_26400, E1956_42895.
16) 3-Oxodecanoyl-CoA <=> Octanoyl-CoA + Acetyl-CoA. Octanoyl-CoA + Acetyl-CoA <=> CoA + 3-Oxodecanoyl-CoA (R03778, EC 2.3.1.16). Catalysed by acetyl-CoA acyltransferase: E1956_05485, E1956_18220, E1956_29680, E1956_41355.
17) Octanoyl-CoA => trans-Oct-2-enoyl-CoA. Octanoyl-CoA + FAD <=> trans-Oct-2-enoyl-CoA + FADH2 (R03777, EC 1.3.8.7, 1.3.8.8). Catalysed by acyl-CoA dehydrogenase: E1956_13150, E1956_15285, E1956_16020, E1956_19085, E1956_24605, E1956_28330, E1956_32285, E1956_33700, E1956_36655, E1956_38125, E1956_42890; long-chain-acyl-CoA dehydrogenase: E1956_41370.
18) trans-Oct-2-enoyl-CoA <=> (S)-3-Hydroxyoctanoyl-CoA. (S)-3-Hydroxyoctanoyl-CoA <=> trans-Oct-2-enoyl-CoA + H2O (R04746, EC 4.2.1.17). Catalysed by enoyl-CoA hydratase: E1956_05015; 3-hydroxyacyl-CoA dehydrogenase / enoyl-CoA hydratase / 3-hydroxybutyryl-CoA epimerase: E1956_19320, E1956_43965.
19) (S)-3-Hydroxyoctanoyl-CoA <=> 3-Oxooctanoyl-CoA. (S)-3-Hydroxyoctanoyl-CoA + NAD+ <=> 3-Oxooctanoyl-CoA + NADH + H+ (R04745, EC 1.1.1.35). Catalysed by 3-hydroxyacyl-CoA dehydrogenase / enoyl-CoA hydratase / 3-hydroxybutyryl-CoA epimerase: E1956_19320, E1956_43965; 3-hydroxyacyl-CoA dehydrogenase: E1956_05480, E1956_10425, E1956_18275, E1956_26400, E1956_42895.
20) 3-Oxooctanoyl-CoA <=> Hexanoyl-CoA + Acetyl-CoA. Hexanoyl-CoA + Acetyl-CoA <=> CoA + 3-Oxooctanoyl-CoA (R04747, EC 2.3.1.16). Catalysed by acetyl-CoA acyltransferase: E1956_05485, E1956_18220, E1956_29680, E1956_41355.
21) Hexanoyl-CoA => trans-Hex-2-enoyl-CoA. Hexanoyl-CoA + FAD <=> trans-Hex-2-enoyl-CoA + FADH2 (R04751, EC 1.3.8.7, 1.3.8.8). Catalysed by acyl-CoA dehydrogenase: E1956_13150, E1956_15285, E1956_16020, E1956_19085, E1956_24605, E1956_28330, E1956_32285, E1956_33700, E1956_36655, E1956_38125, E1956_42890; long-chain-acyl-CoA dehydrogenase: E1956_41370.
22) trans-Hex-2-enoyl-CoA <=> (S)-Hydroxyhexanoyl-CoA. (S)-Hydroxyhexanoyl-CoA <=> trans-Hex-2-enoyl-CoA + H2O (R04749, EC 4.2.1.17). Catalysed by enoyl-CoA hydratase: E1956_05015; 3-hydroxyacyl-CoA dehydrogenase / enoyl-CoA hydratase / 3-hydroxybutyryl-CoA epimerase: E1956_19320, E1956_43965.
23) (S)-Hydroxyhexanoyl-CoA <=> 3-Oxohexanoyl-CoA. (S)-Hydroxyhexanoyl-CoA + NAD+ <=> 3-Oxohexanoyl-CoA + NADH + H+ (R04748, EC 1.1.1.35). Catalysed by 3-hydroxyacyl-CoA dehydrogenase / enoyl-CoA hydratase / 3-hydroxybutyryl-CoA epimerase: E1956_19320, E1956_43965; 3-hydroxyacyl-CoA dehydrogenase: E1956_05480, E1956_10425, E1956_18275, E1956_26400, E1956_42895.
24) 3-Oxohexanoyl-CoA <=> Butanoyl-CoA + Acetyl-CoA. Acetyl-CoA + Butanoyl-CoA <=> CoA + 3-Oxohexanoyl-CoA (R01177, EC 2.3.1.16, 2.3.1.9). Catalysed by acetyl-CoA C-acetyltransferase: E1956_06970, E1956_08660, E1956_10135, E1956_10435, E1956_10620, E1956_16065, E1956_19325, E1956_28560, E1956_29330, E1956_29720, E1956_32160, E1956_33475, E1956_37160, E1956_37190, E1956_38845, E1956_40320, E1956_42900, E1956_43060, E1956_43970; acetyl-CoA acyltransferase: E1956_05485, E1956_18220, E1956_29680, E1956_41355.
25) Butanoyl-CoA <=> Crotonoyl-CoA. Butanoyl-CoA + FAD <=> FADH2 + Crotonoyl-CoA (R01175, EC 1.3.8.7). Catalysed by acyl-CoA dehydrogenase: E1956_13150, E1956_15285, E1956_16020, E1956_19085, E1956_24605, E1956_28330, E1956_32285, E1956_33700, E1956_36655, E1956_38125, E1956_42890.
26) Crotonoyl-CoA <=> (S)-3-Hydroxybutanoyl-CoA. (S)-3-Hydroxybutanoyl-CoA <=> Crotonoyl-CoA + H2O (R03026, EC 4.2.1.17). Catalysed by enoyl-CoA hydratase: E1956_05015; 3-hydroxyacyl-CoA dehydrogenase / enoyl-CoA hydratase / 3-hydroxybutyryl-CoA epimerase: E1956_19320, E1956_43965.
27) (S)-3-Hydroxybutanoyl-CoA <=> Acetoacetyl-CoA. (S)-3-Hydroxybutanoyl-CoA + NAD+ <=> Acetoacetyl-CoA + NADH + H+ (R01975, EC 1.1.1.35). Catalysed by 3-hydroxyacyl-CoA dehydrogenase / enoyl-CoA hydratase / 3-hydroxybutyryl-CoA epimerase: E1956_19320, E1956_43965; 3-hydroxyacyl-CoA dehydrogenase: E1956_05480, E1956_10425, E1956_18275, E1956_26400, E1956_42895.
28) Acetoacetyl-CoA <=> Acetyl-CoA. 2 Acetyl-CoA <=> CoA + Acetoacetyl-CoA (R00238, EC 2.3.1.16, 2.3.1.9). Catalysed by acetyl-CoA C-acetyltransferase: E1956_06970, E1956_08660, E1956_10135, E1956_10435, E1956_10620, E1956_16065, E1956_19325, E1956_28560, E1956_29330, E1956_29720, E1956_32160, E1956_33475, E1956_37160, E1956_37190, E1956_38845, E1956_40320, E1956_42900, E1956_43060, E1956_43970; acetyl-CoA acyltransferase: E1956_05485, E1956_18220, E1956_29680, E1956_41355.

Fatty acid biosynthesis, initiation (module M00082, complete in this genome):
1) Acetyl-CoA => Malonyl-CoA. ATP + Acetyl-CoA + HCO3- <=> ADP + Orthophosphate + Malonyl-CoA (R00742, EC 6.4.1.2). Catalysed by acetyl-CoA carboxylase, biotin carboxylase subunit: accC (E1956_05340), E1956_30725; acetyl-CoA carboxylase carboxyl transferase subunit alpha: E1956_11710; acetyl-CoA carboxylase carboxyl transferase subunit beta: E1956_26695; acetyl-CoA carboxylase biotin carboxyl carrier protein: E1956_05345, E1956_30720.
2) Malonyl-CoA => Malonyl-[acyl-carrier protein]. Malonyl-CoA + Acyl-carrier protein <=> CoA + Malonyl-[acyl-carrier protein] (R01626, EC 2.3.1.39). Catalysed by [acyl-carrier-protein] S-malonyltransferase: E1956_04265, fabD (E1956_07875).
3) From the substrate of step 1: Acetyl-CoA => Acetyl-[acyl-carrier protein]. Reaction R01624. No gene is listed for this step.
4) Acetyl-[acyl-carrier protein] + Malonyl-[acyl-carrier protein] => Acetoacetyl-[acp]. Reaction R04355 (E1956_39970, fabF), as in step 1 of module M00083.
- Alternative to steps 3-4: Acetyl-CoA + Malonyl-[acyl-carrier protein] => Acetoacetyl-[acp]. Acetyl-CoA + Malonyl-[acyl-carrier protein] <=> Acetoacetyl-[acp] + CoA + CO2 (R10707, EC 2.3.1.180). Catalysed by 3-oxoacyl-[acyl-carrier-protein] synthase III: E1956_07870.

Further reactions:
- Hexadecanoic acid => Palmitoyl-CoA. ATP + Hexadecanoic acid + CoA <=> AMP + Palmitoyl-CoA + Diphosphate (R01280, EC 6.2.1.3). Catalysed by long-chain-fatty-acid---CoA ligase: E1956_05060, E1956_08635, E1956_09405, E1956_19330, E1956_19660, E1956_32505, E1956_32560, E1956_39700, E1956_40425, E1956_41365, E1956_42970.
- Hexadecanoyl-[acp] => 3-Oxostearoyl-[acp]. Hexadecanoyl-[acp] + Malonyl-[acyl-carrier protein] <=> 3-Oxostearoyl-[acp] + Acyl-carrier protein + CO2 (R07762, EC 2.3.1.179, 2.3.1.41). Catalysed by 3-oxoacyl-[acyl-carrier-protein] synthase I: E1956_39970; 3-oxoacyl-[acyl-carrier-protein] synthase II: fabF.
- 3-Oxostearoyl-[acp] => (3R)-3-Hydroxyoctadecanoyl-[acyl-carrier protein]. 3-Oxostearoyl-[acp] + NADPH + H+ <=> (3R)-3-Hydroxyoctadecanoyl-[acyl-carrier protein] + NADP+ (R07763, EC 1.1.1.100). Catalysed by 3-oxoacyl-[acyl-carrier protein] reductase: fabG, E1956_08545, E1956_13525, E1956_14335, E1956_16060, E1956_16520, E1956_16805, E1956_22210, E1956_28310, E1956_28545, E1956_31220, E1956_31940, E1956_33895, E1956_37180, E1956_37775, E1956_41805, E1956_41810.
- (3R)-3-Hydroxyoctadecanoyl-[acyl-carrier protein] => (2E)-Octadecenoyl-[acp]. (3R)-3-Hydroxyoctadecanoyl-[acyl-carrier protein] <=> (2E)-Octadecenoyl-[acp] + H2O (R07764, EC 2.3.1.-, 4.2.1.-). Catalysed by 3-hydroxyacyl-[acyl-carrier-protein] dehydratase: fabZ.
- (2E)-Octadecenoyl-[acp] => Octadecanoyl-[acyl-carrier protein]. (2E)-Octadecenoyl-[acp] + NADH + H+ <=> Octadecanoyl-[acyl-carrier protein] + NAD+ (R07765, EC 1.3.1.9). Catalysed by enoyl-[acyl-carrier protein] reductase I: fabI.
- Links Stearoyl-CoA and Oleoyl-CoA. Stearoyl-CoA + 2 Ferrocytochrome b5 + Oxygen + 2 H+ <=> Oleoyl-CoA + 2 Ferricytochrome b5 + 2 H2O (R02222, EC 1.14.19.1). Catalysed by stearoyl-CoA desaturase (Delta-9 desaturase): E1956_06510.

Modules complete in this genome:
- beta-Oxidation, acyl-CoA synthesis (M00086)
- Fatty acid biosynthesis, initiation (M00082)
- Fatty acid biosynthesis, elongation (M00083)
- beta-Oxidation (M00087)
